Pentose phosphate pathway in Amycolatopsis mediterranei S699
Subsystem of Path2Models BMID000000140876, a genome-scale metabolic model of Amycolatopsis mediterranei S699. It holds 23 reactions and 30 genes.
The model assigns no subsystems; reactions are grouped by the KEGG pathway of their KEGG reaction, so a group may be only a fragment of its pathway. Arrows are two-way because the pipeline did not curate directions.

1. D-fructose-1,6-bisphosphate D-glyceraldehyde-3-phosphate-lyase (glycerone-phosphate-forming) (MNXR2184_i), EC 4.1.2.13
   D-fructofuranose 1,6-bisphosphate(4-) <=> D-glyceraldehyde 3-phosphate + glycerone phosphate  (intracellular)
   Genes: RAM_RS19720 [RAM_19990] or fbaA [RAM_46720]

2. 2-dehydro-3-deoxy-D-gluconate-6-phosphate D-glyceraldehyde-3-phosphate-lyase (MNXR1488_i), EC 4.1.2.-, 4.1.2.14
   pyruvate + D-glyceraldehyde 3-phosphate <=> 2-dehydro-3-deoxy-6-phosphonato-D-gluconate(3-)  (intracellular)
   Genes: eda [RAM_11945] or RAM_RS38865 [RAM_39665]

3. ATP:2-dehydro-3-deoxy-D-gluconate 6-phosphotransferase (MNXR1485_i), EC 2.7.1.45
   H(+) + 2-dehydro-3-deoxy-6-phosphonato-D-gluconate(3-) + ADP <=> ATP + 2-dehydro-3-deoxy-D-gluconate  (intracellular)
   Genes: RAM_RS30495 [RAM_31080]

4. 6-Phospho-D-gluconate hydro-lyase(2-dehydro-3-deoxy-6-phospho-D-gluconate-forming) (MNXR1874_i), EC 4.2.1.12
   H2O + 2-dehydro-3-deoxy-6-phosphonato-D-gluconate(3-) <=> 6-phosphonatooxy-D-gluconate  (intracellular)
   Genes: edd [RAM_11950]

5. 6-phospho-D-gluconate:NADP+ 2-oxidoreductase (decarboxylating) (MNXR2793_i), EC 1.1.1.-, 1.1.1.44
   CO(2) + D-ribulose 5-phosphate(2-) + NADPH <=> 6-phosphonatooxy-D-gluconate + NADP(+)  (intracellular)
   Genes: gnd [RAM_00015] or gndA [RAM_02020]

6. 6-Phospho-D-glucono-1,5-lactone lactonohydrolase (MNXR4190_i), EC 3.1.1.31
   H2O + 6-O-phosphono-D-glucono-1,5-lactone <=> H(+) + 6-phosphonatooxy-D-gluconate  (intracellular)
   Genes: pgl [RAM_14250]

7. ATP:D-Gluconate 6-phosphotransferase (MNXR2794_i), EC 2.7.1.12
   H(+) + 6-phosphonatooxy-D-gluconate + ADP <=> ATP + D-gluconate  (intracellular)
   Genes: RAM_RS05860 [RAM_05905]

8. D-Glucono-1,5-lactone lactonohydrolase (MNXR5689_i), EC 3.1.1.17
   H2O + D-glucono-1,5-lactone <=> H(+) + D-gluconate  (intracellular)
   Genes: RAM_RS09095 [RAM_09145] or RAM_RS19660 [RAM_19920]

9. D-glucose-6-phosphate:NADP+ 1-oxidoreductase (MNXR2456_i), EC 1.1.1.49
   H(+) + 6-O-phosphono-D-glucono-1,5-lactone + NADPH <=> NADP(+) + beta-D-glucose 6-phosphate(2-)  (intracellular)
   Genes: zwf [RAM_14260]

10. alpha-D-Glucose 6-phosphate ketol-isomerase (MNXR6501_i), EC 5.1.3.15, 5.3.1.9
   alpha-D-glucose 6-phosphate(2-) <=> beta-D-glucose 6-phosphate(2-)  (intracellular)
   Genes: RAM_RS14145 [RAM_14265]

11. 2-deoxy-D-ribose-5-phosphate acetaldehyde-lyase (D-glyceraldehyde-3-phosphate-forming) (MNXR1794_i), EC 4.1.2.4
   D-glyceraldehyde 3-phosphate + acetaldehyde <=> 2-deoxy-D-ribofuranose 5-phosphate(2-)  (intracellular)
   Genes: deoC [RAM_04500]

12. R02750 (MNXR34453_i), EC 2.7.1.15
   H(+) + 2-deoxy-D-ribofuranose 5-phosphate(2-) + ADP <=> ATP + Deoxyribose  (intracellular)
   Genes: RAM_RS21050 [RAM_21340] or RAM_RS45770 [RAM_46630] or RAM_RS46905 [RAM_47780]

13. Sedoheptulose-7-phosphate:D-glyceraldehyde-3-phosphate glycolaldehyde transferase (MNXR56324_i), EC 2.2.1.1
   sedoheptulose 7-phosphate(2-) + D-glyceraldehyde 3-phosphate <=> D-xylulose 5-phosphate(2-) + D-ribose 5-phosphate  (intracellular)
   Genes: RAM_RS03325 [RAM_03325] or RAM_RS03330 [RAM_03330] or RAM_RS11425 [RAM_11520] or RAM_RS11430 [RAM_11525] or tkt [RAM_14275]

14. ATP:D-ribose-5-phosphate diphosphotransferase (MNXR55861_i), EC 2.7.6.1
   H(+) + AMP + 5-phosphoribosyl diphosphate <=> ATP + D-ribose 5-phosphate  (intracellular)
   Genes: RAM_RS00415 [RAM_00410] or RAM_RS41465 [RAM_42295]

15. ATP:D-ribose 5-phosphotransferase (MNXR57089_i), EC 2.7.1.15
   H(+) + ADP + D-ribose 5-phosphate <=> ATP + beta-D-ribose  (intracellular)
   Genes: RAM_RS21050 [RAM_21340] or RAM_RS45770 [RAM_46630] or RAM_RS46905 [RAM_47780]

16. D-ribose-5-phosphate aldose-ketose-isomerase (MNXR55894_i), EC 5.3.1.20, 5.3.1.6
   D-ribulose 5-phosphate(2-) <=> D-ribose 5-phosphate  (intracellular)
   Genes: RAM_RS34250 [RAM_34950]

17. D-Ribulose-5-phosphate 3-epimerase (MNXR4653_i), EC 5.1.3.1
   D-xylulose 5-phosphate(2-) <=> D-ribulose 5-phosphate(2-)  (intracellular)
   Genes: rpe [RAM_14085]

18. D-Fructose 6-phosphate:D-glyceraldehyde-3-phosphate glycolaldehyde transferase (MNXR35646_i), EC 2.2.1.1
   D-xylulose 5-phosphate(2-) + D-erythrose 4-phosphate(2-) <=> D-glyceraldehyde 3-phosphate + beta-D-fructofuranose 6-phosphate(2-)  (intracellular)
   Genes: RAM_RS03325 [RAM_03325] or RAM_RS03330 [RAM_03330] or RAM_RS11425 [RAM_11520] or RAM_RS11430 [RAM_11525] or tkt [RAM_14275]

19. sedoheptulose-7-phosphate:D-glyceraldehyde-3-phosphate glyceronetransferase (MNXR35645_i), EC 2.2.1.2
   D-erythrose 4-phosphate(2-) + beta-D-fructofuranose 6-phosphate(2-) <=> sedoheptulose 7-phosphate(2-) + D-glyceraldehyde 3-phosphate  (intracellular)
   Genes: tal [RAM_14270]

20. ATP:D-fructose-6-phosphate 1-phosphotransferase (MNXR39694_i), EC 2.7.1.11
   H(+) + D-fructofuranose 1,6-bisphosphate(4-) + ADP <=> ATP + beta-D-fructofuranose 6-phosphate(2-)  (intracellular)
   Genes: RAM_RS12405 [RAM_12510] or glpX [RAM_41410]

21. D-Fructose-1,6-bisphosphate 1-phosphohydrolase (MNXR39683_i), EC 3.1.3.11
   H2O + D-fructofuranose 1,6-bisphosphate(4-) <=> beta-D-fructofuranose 6-phosphate(2-) + phosphate  (intracellular)
   Genes: glpX [RAM_41410] or RAM_RS12405 [RAM_12510]

22. alpha-D-Glucose 6-phosphate ketol-isomerase (MNXR35757_i), EC 5.3.1.9
   beta-D-fructofuranose 6-phosphate(2-) <=> alpha-D-glucose 6-phosphate(2-)  (intracellular)
   Genes: RAM_RS14145 [RAM_14265]

23. ADP:D-fructose-6-phosphate 1-phosphotransferase (MNXR39702_i), EC 2.7.1.146
   H(+) + AMP + D-fructofuranose 1,6-bisphosphate(4-) <=> ADP + beta-D-fructofuranose 6-phosphate(2-)  (intracellular)
   Genes: RAM_RS12405 [RAM_12510] or glpX [RAM_41410]